Pathway: Riboflavin metabolism - Paenibacillus sp. Y412MC10
KEGG pathway gym00740
Organism: Paenibacillus sp. Y412MC10 (Prokaryotes > Bacteria > Bacilli > Paenibacillus)
Genes are placed on KEGG's reference pathway by orthology. The organism may not use every step.
Class: Metabolism > Metabolism of cofactors and vitamins

Riboflavin biosynthesis, plants and bacteria, GTP => riboflavin/FMN/FAD (module M00125, complete in this genome)
Step 1: GTP => 2,5-Diamino-6-(5-phospho-D-ribosylamino)pyrimidin-4(3H)-one. GTP + 4 H2O <=> Formate + 2,5-Diamino-6-(5-phospho-D-ribosylamino)pyrimidin-4(3H)-one + 2 Orthophosphate (R00425, EC 3.5.4.25). Catalysed by 3,4-dihydroxy 2-butanone 4-phosphate synthase / GTP cyclohydrolase II: GYMC10_2152.
Step 2: 2,5-Diamino-6-(5-phospho-D-ribosylamino)pyrimidin-4(3H)-one => 5-Amino-6-(5'-phosphoribosylamino)uracil. 2,5-Diamino-6-(5-phospho-D-ribosylamino)pyrimidin-4(3H)-one + H2O <=> 5-Amino-6-(5'-phosphoribosylamino)uracil + Ammonia (R03459, EC 3.5.4.26). Catalysed by diaminohydroxyphosphoribosylaminopyrimidine deaminase / 5-amino-6-(5-phosphoribosylamino)uracil reductase: GYMC10_2150.
Step 3: 5-Amino-6-(5'-phosphoribosylamino)uracil => 5-Amino-6-(5'-phospho-D-ribitylamino)uracil. 5-Amino-6-(5'-phospho-D-ribitylamino)uracil + NADP+ <=> 5-Amino-6-(5'-phosphoribosylamino)uracil + NADPH + H+ (R03458, EC 1.1.1.193). Catalysed by diaminohydroxyphosphoribosylaminopyrimidine deaminase / 5-amino-6-(5-phosphoribosylamino)uracil reductase: GYMC10_2150.
Step 4: 5-Amino-6-(5'-phospho-D-ribitylamino)uracil => 5-Amino-6-(1-D-ribitylamino)uracil. 5-Amino-6-(5'-phospho-D-ribitylamino)uracil + H2O <=> 5-Amino-6-(1-D-ribitylamino)uracil + Orthophosphate (R07280, EC 3.1.3.104). Catalysed by 5-amino-6-(5-phospho-D-ribitylamino)uracil phosphatase: GYMC10_5472.
Step 5: New starting compound: D-Ribulose 5-phosphate => L-3,4-Dihydroxybutan-2-one 4-phosphate. D-Ribulose 5-phosphate <=> L-3,4-Dihydroxybutan-2-one 4-phosphate + Formate (R07281, EC 4.1.99.12). Catalysed by 3,4-dihydroxy 2-butanone 4-phosphate synthase / GTP cyclohydrolase II: GYMC10_2152.
Step 6: 5-Amino-6-(1-D-ribitylamino)uracil + L-3,4-Dihydroxybutan-2-one 4-phosphate => 6,7-Dimethyl-8-(D-ribityl)lumazine. 5-Amino-6-(1-D-ribitylamino)uracil + L-3,4-Dihydroxybutan-2-one 4-phosphate <=> 6,7-Dimethyl-8-(D-ribityl)lumazine + 2 H2O + Orthophosphate (R04457, EC 2.5.1.78). Catalysed by 6,7-dimethyl-8-ribityllumazine synthase: GYMC10_2153.
Step 7: 6,7-Dimethyl-8-(D-ribityl)lumazine => Riboflavin. 2 6,7-Dimethyl-8-(D-ribityl)lumazine <=> Riboflavin + 5-Amino-6-(1-D-ribitylamino)uracil (R00066, EC 2.5.1.9). Catalysed by riboflavin synthase: GYMC10_2151.
Step 8: Riboflavin => FMN. ATP + Riboflavin <=> ADP + FMN (R00549, EC 2.7.1.26). Catalysed by riboflavin kinase / FMN adenylyltransferase: GYMC10_4139.
Step 9: FMN => FAD. ATP + FMN <=> Diphosphate + FAD (R00161, EC 2.7.7.2). Catalysed by riboflavin kinase / FMN adenylyltransferase: GYMC10_4139.

Further reactions
- Dimethylallyl phosphate + Reduced FMN => Prenylated FMNH2. Dimethylallyl phosphate + Reduced FMN <=> Prenylated FMNH2 + Orthophosphate (R11225, EC 2.5.1.129). Catalysed by flavin prenyltransferase: GYMC10_2202.
- FMN => Reduced FMN. Reduced FMN + NADP+ <=> FMN + NADPH + H+ (R05706, EC 1.5.1.38). Catalysed by FMN reductase: GYMC10_0654, GYMC10_3089; FMN reductase (NADPH): GYMC10_0595.
- Dimethylallyl diphosphate => Dimethylallyl phosphate. Dimethylallyl diphosphate + H2O <=> Dimethylallyl phosphate + Orthophosphate (R12896, EC 3.6.1.-). Catalysed by ADP-ribose diphosphatase: GYMC10_1931, GYMC10_2133, GYMC10_2919.
- Prenol => Dimethylallyl phosphate. Prenol + ATP <=> Dimethylallyl phosphate + ADP (R12897, EC 2.7.1.-). Catalysed by hydroxyethylthiazole kinase: GYMC10_1137.

Compounds on the reference map, across all species
FAD; GTP; FMN; D-Ribulose 5-phosphate; Dimethylallyl diphosphate; Riboflavin; Ribitol; Reduced riboflavin; 5-Amino-6-(5'-phosphoribosylamino)uracil; 2,5-Diamino-6-(5-phospho-D-ribosylamino)pyrimidin-4(3H)-one; FADH2; Prenol; Lumichrome; Reduced FMN; Dimethylbenzimidazole; 6,7-Dimethyl-8-(D-ribityl)lumazine; 5-Amino-6-(5'-phospho-D-ribitylamino)uracil; 5-Amino-6-(1-D-ribitylamino)uracil; 7-Hydroxy-6-methyl-8-ribityllumazine; L-3,4-Dihydroxybutan-2-one 4-phosphate; 2-Amino-5-formylamino-6-(5-phospho-D-ribosylamino)pyrimidin-4(3H)-one; 2,5-Diamino-6-(5-phospho-D-ribitylamino)pyrimidin-4(3H)-one; Dimethylallyl phosphate; Prenylated FMNH2

Modules complete in this genome
- Riboflavin biosynthesis, plants and bacteria, GTP => riboflavin/FMN/FAD (M00125)

Related pathways
- Pentose phosphate pathway; Pentose and glucuronate interconversions; Purine metabolism; Porphyrin metabolism; Terpenoid backbone biosynthesis
